MetaCyc:superoxide radicals degradation in an organism or community that the file does not name
Subsystem of Model Exported from COBRA Toolbox (emilpaulitz/PCM), a genome-scale metabolic model of an organism or community that the file does not name. It holds 3 reactions and 1 gene.

1. hydrogen-peroxide:hydrogen-peroxide oxidoreductase (R00009), EC 1.11.1.21, 1.11.1.6
   2 Hydrogen peroxide + 0.447505 prot_standard => 2 H2O, water + O2, oxygen  (chloroplast)
   Note: Imported from aragem model, gpr from Uniprot

2. superoxide:superoxide oxidoreductase (reversible) (R00275_REV), EC 1.15.1.1
   O2, oxygen + Hydrogen peroxide + 5.09417e-05 prot_G00435 => 2 H+, proton + 2 Superoxide  (chloroplast)
   Genes: ATSus_1_2G27420

3. superoxide:superoxide oxidoreductase (R00275), EC 1.15.1.1
   2 H+, proton + 2 Superoxide + 5.09417e-05 prot_G00435 => O2, oxygen + Hydrogen peroxide  (chloroplast)
   Genes: ATSus_1_2G27420